One subsystem of Path2Models BMID000000140888, a genome-scale metabolic model of Cyanothece sp. (strain PCC 7425 / ATCC 29141): 3 reactions and 1 gene.
The model assigns no subsystems; reactions are grouped by the KEGG pathway of their KEGG reaction, so a group may be only a fragment of its pathway. Arrows are two-way because the pipeline did not curate directions.

- H(+) + NADH(2-) + 17alpha-hydroxyprogesterone <=> 17alpha-hydroxypregnenolone + NAD(+) in the intracellular. 17alpha-Hydroxypregnenolone:NAD+ 3-oxidoreductase (EC 1.1.1.145, 5.3.3.1), encoded by Cyan7425_3259.
- H(+) + NADH(2-) + androstenedione <=> dehydroepiandrosterone + NAD(+) in the intracellular. 3beta-Hydroxyandrost-5-en-17-one:NAD+ 3-oxidoreductase/delta5-delta-4 isomerase (EC 1.1.1.145, 5.3.3.1), encoded by Cyan7425_3259.
- H(+) + NADH(2-) + progesterone <=> pregnenolone + NAD(+) in the intracellular. Pregnenolone:NAD+ 3-oxidoreductase (EC 1.1.1.145, 1.1.1.51, 5.3.3.1), encoded by Cyan7425_3259.

Subsystem: Steroid hormone biosynthesis